Pathway: Degradation of aromatic compounds - Flavobacterium pallidum
KEGG pathway fpal01220
Organism: Flavobacterium pallidum (Prokaryotes > Bacteria > Bacteroidota > Flavobacterium)
Genes are placed on KEGG's reference pathway by orthology. The organism may not use every step.
Class: Pathway map

[Reactions]
- 4-Hydroxy-2-oxopentanoate => Pyruvate + Acetaldehyde. Acetaldehyde + Pyruvate <=> 4-Hydroxy-2-oxopentanoate (R00750, EC 4.1.3.39). Catalysed by 4-hydroxy 2-oxovalerate aldolase: HYN49_00300.
